SRR9275128.asm1 (Gibbons-Lab/2021_microbiome_course_data): Central Metabolism
Organism: an organism or community that the file does not name
7 reactions and 8 genes.
The model file names no subsystems; reactions are grouped by the subsystem or pathway that their identifiers have in BiGG, VMH, KEGG or MetaCyc, so a group may be only a fragment of its pathway.

- 3-Hydroxypropanal + H+ + NADH <=> 1,3-Propanediol + NAD+ in the cytosol. 1,3-propanediol dehydrogenase (EC 1.1.1.202), encoded by k141_62_29.
- Butanoyl-CoA <=> Isobutyryl-CoA in the cytosol. Isobutyryl-CoA mutase (EC 5.4.99.13), encoded by k141_131_48.
- Myo-Inositol + NAD+ => 2-Inosose + H+ + NADH in the cytosol. Inositol 2-dehydrogenase (EC 1.1.1.18), encoded by k141_146_243.
- Acetoacetate + Succinyl-CoA <=> Acetoacetyl-CoA + Succinate in the cytosol. 3-oxoacid CoA-transferase (Succinyl-CoA: acetoacetate) (EC 2.8.3.5), encoded by k141_84_34.
- 2 H+ [periplasm] + Menaquinone 8 [cytosol] + Succinate [cytosol] => Fumarate [cytosol] + 2 H+ [cytosol] + Menaquinol 8 [cytosol]. Fumarate reductase / succinate dehydrogenase (irreversible) (periplasmic, membrane potential dissipating), encoded by k141_9_59 and k141_9_60 and k141_9_61.
- ATP + Phosphate + Pyruvate => AMP + H+ + Phosphoenolpyruvate + Diphosphate in the cytosol. Pyruvate,phosphate dikinase. (EC 2.7.9.1), encoded by k141_141_117.
- Vinylacetyl-CoA <=> Crotonoyl-CoA in the cytosol. Vinylacetyl-CoA Delta-isomerase (EC 5.3.3.3), no gene assigned.